One subsystem of bin29.mdl (vicru93/Community-scale-metabolic-modelling-in-AD), a genome-scale metabolic model of an organism or community that the file does not name: 19 reactions and 24 genes.
The model file names no subsystems; reactions are grouped by the subsystem or pathway that their identifiers have in BiGG, VMH, KEGG or MetaCyc, so a group may be only a fragment of its pathway.

- UTP + D-Tagatose 6-phosphate → UDP + H+ + D-Tagatose 1,6-biphosphate in the cytosol. UTP:D-Tagatose 6-phosphate 1-phosphotransferase (EC 2.7.1.11), encoded by bin29.fa_assembly.RAST.CDS.1827_mRNA and bin29.fa_assembly.RAST.CDS.1827.
- ATP + D-Tagatose 6-phosphate ⇌ ADP + H+ + D-Tagatose 1,6-biphosphate in the cytosol. ATP:D-tagatose-6-phosphate 1-phosphotransferase (EC 2.7.1.11, 2.7.1.144, 2.7.1.56), encoded by bin29.fa_assembly.RAST.CDS.1827_mRNA and bin29.fa_assembly.RAST.CDS.1827.
- ITP + D-Tagatose 6-phosphate ⇌ H+ + IDP + D-Tagatose 1,6-biphosphate in the cytosol. ITP:D-Tagatose 6-phosphate 1-phosphotransferase (EC 2.7.1.11), encoded by bin29.fa_assembly.RAST.CDS.1827_mRNA and bin29.fa_assembly.RAST.CDS.1827.
- H2O + Galactinol ⇌ Galactose + L-Inositol in the cytosol. 3-O-alpha-D-Galactosyl-1D-myo-inositol galactohydrolase (EC 3.2.1.22), encoded by bin29.fa_assembly.RAST.CDS.2216_mRNA and bin29.fa_assembly.RAST.CDS.2871_mRNA and bin29.fa_assembly.RAST.CDS.2871 and bin29.fa_assembly.RAST.CDS.2216 and bin29.fa_assembly.RAST.CDS.627_mRNA and bin29.fa_assembly.RAST.CDS.1645_mRNA and bin29.fa_assembly.RAST.CDS.1645 and bin29.fa_assembly.RAST.CDS.627.
- NADPH + H+ + Galactose ⇌ NADP + Dulcose in the cytosol. galactitol:NADP+ 1-oxidoreductase (EC 1.1.1.21), encoded by bin29.fa_assembly.RAST.CDS.2220_mRNA and bin29.fa_assembly.RAST.CDS.2220.
- H2O + Epimelibiose ⇌ Galactose + D-Mannose in the cytosol. Epimelibiose galactohydrolase (EC 3.2.1.22), encoded by bin29.fa_assembly.RAST.CDS.2216_mRNA and bin29.fa_assembly.RAST.CDS.2871_mRNA and bin29.fa_assembly.RAST.CDS.2871 and bin29.fa_assembly.RAST.CDS.2216 and bin29.fa_assembly.RAST.CDS.627_mRNA and bin29.fa_assembly.RAST.CDS.1645_mRNA and bin29.fa_assembly.RAST.CDS.1645 and bin29.fa_assembly.RAST.CDS.627.
- H2O + Melibiose ⇌ D-Glucose + Galactose in the cytosol. melibiose galactohydrolase (EC 3.2.1.22), encoded by bin29.fa_assembly.RAST.CDS.2216_mRNA and bin29.fa_assembly.RAST.CDS.2871_mRNA and bin29.fa_assembly.RAST.CDS.2871 and bin29.fa_assembly.RAST.CDS.2216 and bin29.fa_assembly.RAST.CDS.627_mRNA and bin29.fa_assembly.RAST.CDS.1645_mRNA and bin29.fa_assembly.RAST.CDS.1645 and bin29.fa_assembly.RAST.CDS.627.
- H2O + Galactosylglycerol ⇌ Glycerol + Galactose in the cytosol. Galactosylglycerol galactohydrolase (EC 3.2.1.22), encoded by bin29.fa_assembly.RAST.CDS.2216_mRNA and bin29.fa_assembly.RAST.CDS.2871_mRNA and bin29.fa_assembly.RAST.CDS.2871 and bin29.fa_assembly.RAST.CDS.2216 and bin29.fa_assembly.RAST.CDS.627_mRNA and bin29.fa_assembly.RAST.CDS.1645_mRNA and bin29.fa_assembly.RAST.CDS.1645 and bin29.fa_assembly.RAST.CDS.627.
- ATP + Galactose → ADP + H+ + D-Galactose 1-phosphate in the cytosol. ATP:D-galactose 1-phosphotransferase (EC 2.7.1.6), encoded by bin29.fa_assembly.RAST.CDS.1697 and bin29.fa_assembly.RAST.CDS.1697_mRNA.
- UTP + D-Galactose 1-phosphate → PPi + UDP-galactose in the cytosol. UTP:alpha-D-galactose-1-phosphate uridylyltransferase (EC 2.7.7.10), encoded by bin29.fa_assembly.RAST.CDS.1696_mRNA and bin29.fa_assembly.RAST.CDS.1696.
- UDP-glucose ⇌ UDP-galactose in the cytosol. UDPglucose 4-epimerase (EC 5.1.3.2), encoded by bin29.fa_assembly.RAST.CDS.3229 and bin29.fa_assembly.RAST.CDS.3229_mRNA and bin29.fa_assembly.RAST.CDS.2013_mRNA and bin29.fa_assembly.RAST.CDS.2013.
- UDP-glucose + D-Galactose 1-phosphate ⇌ UDP-galactose + Glucose-1-phosphate in the cytosol. UDPglucose:alpha-D-galactose-1-phosphate uridylyltransferase (EC 2.7.7.12), encoded by bin29.fa_assembly.RAST.CDS.1696_mRNA and bin29.fa_assembly.RAST.CDS.1696.
- ATP + alpha-D-Galactose ⇌ ADP + H+ + D-Galactose 1-phosphate in the cytosol. ATP:D-galactose 1-phosphotransferase (EC 2.7.1.6), encoded by bin29.fa_assembly.RAST.CDS.1697 and bin29.fa_assembly.RAST.CDS.1697_mRNA.
- H2O + Melibiitol ⇌ Galactose + Sorbitol in the cytosol. Melibiitol galactohydrolase (EC 3.2.1.22), encoded by bin29.fa_assembly.RAST.CDS.2216_mRNA and bin29.fa_assembly.RAST.CDS.2871_mRNA and bin29.fa_assembly.RAST.CDS.2871 and bin29.fa_assembly.RAST.CDS.2216 and bin29.fa_assembly.RAST.CDS.627_mRNA and bin29.fa_assembly.RAST.CDS.1645_mRNA and bin29.fa_assembly.RAST.CDS.1645 and bin29.fa_assembly.RAST.CDS.627.
- H2O + LACT ⇌ Galactose + ALPHA-D-GLUCOSE in the cytosol. Lactose galactohydrolase (EC 3.2.1.23, 3.2.1.108), encoded by bin29.fa_assembly.RAST.CDS.2794_mRNA and bin29.fa_assembly.RAST.CDS.1995 and bin29.fa_assembly.RAST.CDS.2794 and bin29.fa_assembly.RAST.CDS.1995_mRNA.
- CTP + D-Tagatose 6-phosphate → H+ + CDP + D-Tagatose 1,6-biphosphate in the cytosol. CTP:D-Tagatose 6-phosphate 1-phosphotransferase (EC 2.7.1.11), encoded by bin29.fa_assembly.RAST.CDS.1827_mRNA and bin29.fa_assembly.RAST.CDS.1827.
- H2O + Stachyose → Galactose + Melitose in the cytosol. a-galactosidase (stachyose) (EC 3.2.1.22), encoded by bin29.fa_assembly.RAST.CDS.2216_mRNA and bin29.fa_assembly.RAST.CDS.2871_mRNA and bin29.fa_assembly.RAST.CDS.2871 and bin29.fa_assembly.RAST.CDS.2216 and bin29.fa_assembly.RAST.CDS.627_mRNA and bin29.fa_assembly.RAST.CDS.1645_mRNA and bin29.fa_assembly.RAST.CDS.1645 and bin29.fa_assembly.RAST.CDS.627.
- H2O + Melitose → Sucrose + Galactose in the cytosol. Raffinose galactohydrolase (EC 3.2.1.22), encoded by bin29.fa_assembly.RAST.CDS.2216_mRNA and bin29.fa_assembly.RAST.CDS.2871_mRNA and bin29.fa_assembly.RAST.CDS.2871 and bin29.fa_assembly.RAST.CDS.2216 and bin29.fa_assembly.RAST.CDS.627_mRNA and bin29.fa_assembly.RAST.CDS.1645_mRNA and bin29.fa_assembly.RAST.CDS.1645 and bin29.fa_assembly.RAST.CDS.627.
- H2O + Manninotriose → Galactose + Melibiose in the cytosol. rxn03838 (EC 3.2.1.22), encoded by bin29.fa_assembly.RAST.CDS.2216_mRNA and bin29.fa_assembly.RAST.CDS.2871_mRNA and bin29.fa_assembly.RAST.CDS.2871 and bin29.fa_assembly.RAST.CDS.2216 and bin29.fa_assembly.RAST.CDS.627_mRNA and bin29.fa_assembly.RAST.CDS.1645_mRNA and bin29.fa_assembly.RAST.CDS.1645 and bin29.fa_assembly.RAST.CDS.627.

Subsystem: Galactose metabolism